AGORA2 Lactococcus garvieae 21881: Lysine metabolism
Organism: Lactococcus garvieae 21881
10 reactions and 13 genes.
Reactions are grouped by the subsystem they have in other AGORA2 strains.

reaction | equation | compartment | EC | gene rule | PMID
Lysine biosynthesis AAA pathway 2/AcetylCoA to Lysine | N2-Acetyl-L-aminoadipyl-delta-phosphate + Nicotinamide adenine dinucleotide phosphate - reduced => N2-Acetyl-L-aminoadipate semialdehyde + Nicotinamide adenine dinucleotide phosphate + hydrogenphosphate | cytoplasm | - | LG21881_RS0111000 or WP_017370978.1 | -
N2-(D-1-carboxylethyl)-L-lysine:NADP+ oxidoreductase (L-lysine-forming) | Water + Lysopine + Nicotinamide adenine dinucleotide phosphate <=> proton + L-lysine + Nicotinamide adenine dinucleotide phosphate - reduced + Pyruvate | cytoplasm | - | WP_017370559.1 or LG21881_RS0108375 | -
4-hydroxy-tetrahydrodipicolinate synthase | L-Aspartate 4-semialdehyde + Pyruvate <=> 4-hydroxy-tetrahydrodipicolinate + Water + proton | cytoplasm | - | 998087.5.1480.peg or 998087.5.2038.peg | -
4-hydroxy-tetrahydrodipicolinate reductase | 4-hydroxy-tetrahydrodipicolinate + proton + Nicotinamide adenine dinucleotide - reduced <=> Water + Nicotinamide adenine dinucleotide + 2,3,4,5-Tetrahydrodipicolinate | cytoplasm | - | 998087.5.2039.peg | -
L,L-diaminopimelate aminotransferase (irreversible) | L-glutamate + Water + proton + 2,3,4,5-Tetrahydrodipicolinate => LL-2,6-Diaminoheptanedioate + 2-Oxoglutarate | cytoplasm | - | 998087.5.2040.peg | -
Acetyl-L,L-diaminopimelate aminotransferase | 2-Oxoglutarate + N6-Acetyl-LL-2,6-diaminoheptanedioate <=> N Acetyl L 2 amino 6 oxopimelate + L-glutamate | cytoplasm | 2.6.1.- | 998087.5.2043.peg | -
2,3,4,5-Tetrahydrodipicolinate:NAD+ oxidoreductase | Nicotinamide adenine dinucleotide + 2,3,4,5-Tetrahydrodipicolinate <=> 2,3-Dihydrodipicolinate + proton + Nicotinamide adenine dinucleotide - reduced | cytoplasm | - | WP_019292318.1 | -
dihydrodipicolinate reductase (NADPH) | 2,3-Dihydrodipicolinate + proton + Nicotinamide adenine dinucleotide phosphate - reduced => Nicotinamide adenine dinucleotide phosphate + 2,3,4,5-Tetrahydrodipicolinate | cytoplasm | 1.3.1.26 | WP_019292318.1 | -
N-acetyl-L,L-diaminopimelate deacetylase irreversible | Water + N6-Acetyl-LL-2,6-diaminoheptanedioate => LL-2,6-Diaminoheptanedioate + Acetate | cytoplasm | - | LG21881_RS0111010 | -
diaminopimelate decarboxylase | meso-2,6-Diaminoheptanedioate + proton => Carbon dioxide + L-lysine | cytoplasm | 4.1.1.20 | 998087.5.66_21.peg or 998087.5.837_21.peg | -

Genes: 998087.5.2040.peg, 998087.5.2039.peg, 998087.5.1480.peg, 998087.5.2038.peg, LG21881_RS0111000, WP_017370978.1, 998087.5.2043.peg, WP_017370559.1, LG21881_RS0108375, LG21881_RS0111010, 998087.5.66_21.peg, 998087.5.837_21.peg, WP_019292318.1